One subsystem of AGORA2 Cutibacterium acnes HL027PA1, a genome-scale metabolic model of Cutibacterium acnes HL027PA1, version 2.01: 463 reactions and 117 genes (part 1 of 3).

1. Transport of D-Glucuronate (in),1-hydroxy S-ibuprofen-glucuronide
   1-hydroxy S-ibuprofen-glucuronide [extracellular space] -> 1-hydroxy S-ibuprofen-glucuronide [cytosol]
   Genes: 765111.3.1459_58.peg

2. beta-glucuronidase reaction product export,1-hydroxy S-ibuprofen
   1-hydroxy S-ibuprofen [cytosol] -> 1-hydroxy S-ibuprofen [extracellular space]

3. transport of D-Glucuronate 1-OH-midazolam-glucuronide
   1-OH-midazolam-glucuronide [extracellular space] -> 1-OH-midazolam-glucuronide [cytosol]
   Genes: 765111.3.1459_58.peg

4. beta-glucuronidase reaction product export 1-OH-midazolam
   1-OH-midazolam [cytosol] -> 1-OH-midazolam [extracellular space]

5. 2-Demethylmenaquinone 8 uptake via ABC transporter
   2-Demethylmenaquinone 8 [extracellular space] + ATP [cytosol] + H2O [cytosol] -> 2-Demethylmenaquinone 8 [cytosol] + ADP [cytosol] + H+ [cytosol] + phosphate [cytosol]

6. transport of D-Glucuronate 2-hydroxy-atorvastatin-acyl-glucuronide
   2-hydroxy-atorvastatin-acyl-glucuronide [extracellular space] -> 2-hydroxy-atorvastatin-acyl-glucuronide [cytosol]
   Genes: 765111.3.1459_58.peg

7. beta-glucuronidase reaction product export 2-hydroxy-atorvastatin-acid / ortho-hydroxy-atorvastatin acid
   2-hydroxy-atorvastatin-acid / ortho-hydroxy-atorvastatin acid [cytosol] -> 2-hydroxy-atorvastatin-acid / ortho-hydroxy-atorvastatin acid [extracellular space]

8. transport of D-Glucuronate 2-hydroxy-atorvastatin-lactone-glucuronide
   2-hydroxy-atorvastatin-lactone-glucuronide [extracellular space] -> 2-hydroxy-atorvastatin-lactone-glucuronide [cytosol]
   Genes: 765111.3.1459_58.peg

9. beta-glucuronidase reaction product export 2-hydroxy-atorvastatin-lactone / ortho-hydroxy-atorvastatin lactone
   2-hydroxy-atorvastatin-lactone / ortho-hydroxy-atorvastatin lactone [cytosol] -> 2-hydroxy-atorvastatin-lactone / ortho-hydroxy-atorvastatin lactone [extracellular space]

10. Transport of D-Glucuronate (in),2-hydroxy S-ibuprofen-glucuronide
   2-hydroxy S-ibuprofen-glucuronide [extracellular space] -> 2-hydroxy S-ibuprofen-glucuronide [cytosol]
   Genes: 765111.3.1459_58.peg

11. beta-glucuronidase reaction product export,2-hydroxy-S-ibuprofen
   2-hydroxy-S-ibuprofen [cytosol] -> 2-hydroxy-S-ibuprofen [extracellular space]

12. transport of D-Glucuronate 2-Hydroxy Carbamazepine Glucuronide
   2-Hydroxy Carbamazepine Glucuronide [extracellular space] -> 2-Hydroxy Carbamazepine Glucuronide [cytosol]
   Genes: 765111.3.1459_58.peg

13. beta-glucuronidase reaction product export 2-Hydroxycarbamazepine
   2-Hydroxycarbamazepine [cytosol] -> 2-Hydroxycarbamazepine [extracellular space]

14. transport of D-Glucuronate 2-Hydroxymetronidazole Glucuronide
   2-Hydroxymetronidazole Glucuronide [extracellular space] -> 2-Hydroxymetronidazole Glucuronide [cytosol]
   Genes: 765111.3.1459_58.peg

15. beta-glucuronidase reaction product export 2-Hydroxymetronidazole
   2-Hydroxymetronidazole [cytosol] -> 2-Hydroxymetronidazole [extracellular space]

16. Transport of D-Glucuronate (in),3-hydroxy S-ibuprofen-glucuronide
   3-hydroxy S-ibuprofen-glucuronide [extracellular space] -> 3-hydroxy S-ibuprofen-glucuronide [cytosol]
   Genes: 765111.3.1459_58.peg

17. beta-glucuronidase reaction product export,3-hydroxy S-ibuprofen
   3-hydroxy S-ibuprofen [cytosol] -> 3-hydroxy S-ibuprofen [extracellular space]

18. beta-glucuronidase reaction product export 3-methoxy-acetaminophen
   3-methoxy-acetaminophen [cytosol] -> 3-methoxy-acetaminophen [extracellular space]

19. transport of D-Glucuronate 3-Hydroxy Carbamazepine Glucuronide
   3-Hydroxy Carbamazepine Glucuronide [extracellular space] -> 3-Hydroxy Carbamazepine Glucuronide [cytosol]
   Genes: 765111.3.1459_58.peg

20. beta-glucuronidase reaction product export 3-Hydroxycarbamazepine
   3-Hydroxycarbamazepine [cytosol] -> 3-Hydroxycarbamazepine [extracellular space]

21. transport of D-Glucuronate 3-Hydroxydesloratadine Glucuronide
   3-Hydroxydesloratadine Glucuronide [extracellular space] -> 3-Hydroxydesloratadine Glucuronide [cytosol]
   Genes: 765111.3.1459_58.peg

22. beta-glucuronidase reaction product export 3-Hydroxydesloratadine
   3-Hydroxydesloratadine [cytosol] -> 3-Hydroxydesloratadine [extracellular space]

23. transport of D-Glucuronate 3-Hydroxy N-Desethylamiodarone Glucuronide (3-Hydroxy_MDEA_Glc) (M15)
   3-Hydroxy N-Desethylamiodarone Glucuronide (3-Hydroxy_MDEA_Glc) (M15) [extracellular space] -> 3-Hydroxy N-Desethylamiodarone Glucuronide (3-Hydroxy_MDEA_Glc) (M15) [cytosol]
   Genes: 765111.3.1459_58.peg

24. beta-glucuronidase reaction product export 3-Hydroxy N-Desethylamiodarone (3-Hydroxy_MDEA) (M8)
   3-Hydroxy N-Desethylamiodarone (3-Hydroxy_MDEA) (M8) [cytosol] -> 3-Hydroxy N-Desethylamiodarone (3-Hydroxy_MDEA) (M8) [extracellular space]

25. transport of D-Glucuronate 3-Hydroxymorphinan O-Glucuronide
   3-Hydroxymorphinan O-Glucuronide [extracellular space] -> 3-Hydroxymorphinan O-Glucuronide [cytosol]
   Genes: 765111.3.1459_58.peg

26. beta-glucuronidase reaction product export 3-Hydroxymorphinan
   3-Hydroxymorphinan [cytosol] -> 3-Hydroxymorphinan [extracellular space]

27. transport of D-Glucuronate 4-Dehydroxytempol 1-O-Glucuronide
   4-Dehydroxytempol 1-O-Glucuronide [extracellular space] -> 4-Dehydroxytempol 1-O-Glucuronide [cytosol]
   Genes: 765111.3.1459_58.peg

28. beta-glucuronidase reaction product export 4-Dehydroxytempol
   4-Dehydroxytempol [cytosol] -> 4-Dehydroxytempol [extracellular space]

29. transport of D-Glucuronate 4-OH-midazolam-glucuronide
   4-OH-midazolam-glucuronide [extracellular space] -> 4-OH-midazolam-glucuronide [cytosol]
   Genes: 765111.3.1459_58.peg

30. beta-glucuronidase reaction product export 4-OH-midazolam
   4-OH-midazolam [cytosol] -> 4-OH-midazolam [extracellular space]

31. transport of D-Glucuronate 4-Hydroxydiclofenac Glucuronide
   4-Hydroxydiclofenac Glucuronide [extracellular space] -> 4-Hydroxydiclofenac Glucuronide [cytosol]
   Genes: 765111.3.1459_58.peg

32. beta-glucuronidase reaction product export 4-Hydroxydiclofenac
   4-Hydroxydiclofenac [cytosol] -> 4-Hydroxydiclofenac [extracellular space]

33. transport of D-Glucuronate 4-Hydroxybenzyl Ketoprofen Glucuronide
   4-Hydroxybenzyl Ketoprofen Glucuronide [extracellular space] -> 4-Hydroxybenzyl Ketoprofen Glucuronide [cytosol]
   Genes: 765111.3.1459_58.peg

34. beta-glucuronidase reaction product export 4-Hydroxybenzyl Ketoprofen
   4-Hydroxybenzyl Ketoprofen [cytosol] -> 4-Hydroxybenzyl Ketoprofen [extracellular space]

35. transport of D-Glucuronate 4-Hydroxy Levamisole Glucuronide
   4-Hydroxy Levamisole Glucuronide [extracellular space] -> 4-Hydroxy Levamisole Glucuronide [cytosol]
   Genes: 765111.3.1459_58.peg

36. beta-glucuronidase reaction product export 4-Hydroxy Levamisole (M1)
   4-Hydroxy Levamisole (M1) [cytosol] -> 4-Hydroxy Levamisole (M1) [extracellular space]

37. transport of D-Glucuronate 4-Hydroxymethamphetamine Glucuronide
   4-Hydroxymethamphetamine Glucuronide [extracellular space] -> 4-Hydroxymethamphetamine Glucuronide [cytosol]
   Genes: 765111.3.1459_58.peg

38. beta-glucuronidase reaction product export 4-Hydroxymethamphetamine
   4-Hydroxymethamphetamine [cytosol] -> 4-Hydroxymethamphetamine [extracellular space]

39. transport of D-Glucuronate 4-Hydroxypropranolol Glucuronide
   4-Hydroxypropranolol Glucuronide [extracellular space] -> 4-Hydroxypropranolol Glucuronide [cytosol]
   Genes: 765111.3.1459_58.peg

40. beta-glucuronidase reaction product export 4-Hydroxypropanolol
   4-Hydroxypropanolol [cytosol] -> 4-Hydroxypropanolol [extracellular space]

41. transport of D-Glucuronate 4-Hydroxy Triazolam Glucuronide
   4-Hydroxy Triazolam Glucuronide [extracellular space] -> 4-Hydroxy Triazolam Glucuronide [cytosol]
   Genes: 765111.3.1459_58.peg

42. beta-glucuronidase reaction product export 4-Hydroxytriazolam
   4-Hydroxytriazolam [cytosol] -> 4-Hydroxytriazolam [extracellular space]

43. transport of D-Glucuronate 4-Hydroxyvoriconazole Glucuronide
   4-Hydroxyvoriconazole Glucuronide [extracellular space] -> 4-Hydroxyvoriconazole Glucuronide [cytosol]
   Genes: 765111.3.1459_58.peg

44. beta-glucuronidase reaction product export 4-Hydroxyvoriconazole
   4-Hydroxyvoriconazole [cytosol] -> 4-Hydroxyvoriconazole [extracellular space]

45. transport of D-Glucuronate 5-hydroxy-fluvastatin-glucuronide
   5-hydroxy-fluvastatin-glucuronide [extracellular space] -> 5-hydroxy-fluvastatin-glucuronide [cytosol]
   Genes: 765111.3.1459_58.peg

46. beta-glucuronidase reaction product export 5-hydroxy-fluvastatin
   5-hydroxy-fluvastatin [cytosol] -> 5-hydroxy-fluvastatin [extracellular space]

47. transport of D-Glucuronate 5-Hydroxy-Sulfapyridine-O-Glucuronide
   5-Hydroxy-Sulfapyridine-O-Glucuronide [extracellular space] -> 5-Hydroxy-Sulfapyridine-O-Glucuronide [cytosol]
   Genes: 765111.3.1459_58.peg

48. beta-glucuronidase reaction product export 5-Hydroxy-Sulfapyridine
   5-Hydroxy-Sulfapyridine [cytosol] -> 5-Hydroxy-Sulfapyridine [extracellular space]

49. transport of D-Glucuronate 6-beta-OH-gliclazide-glucuronide
   6-beta-OH-gliclazide-glucuronide [extracellular space] -> 6-beta-OH-gliclazide-glucuronide [cytosol]
   Genes: 765111.3.1459_58.peg

50. beta-glucuronidase reaction product export 6-beta-OH-gliclazide
   6-beta-OH-gliclazide [cytosol] -> 6-beta-OH-gliclazide [extracellular space]

51. transport of D-Glucuronate 6-hydroxy-fluvastatin-glucuronide
   6-hydroxy-fluvastatin-glucuronide [extracellular space] -> 6-hydroxy-fluvastatin-glucuronide [cytosol]
   Genes: 765111.3.1459_58.peg

52. beta-glucuronidase reaction product export 6-hydroxy-fluvastatin
   6-hydroxy-fluvastatin [cytosol] -> 6-hydroxy-fluvastatin [extracellular space]

53. Transport of D-Glucuronate (in),7-beta-OH-gliclazide-glucuronide
   7-beta-OH-gliclazide-glucuronide [extracellular space] -> 7-beta-OH-gliclazide-glucuronide [cytosol]
   Genes: 765111.3.1459_58.peg

54. beta-glucuronidase reaction product export,7-beta-OH-gliclazide
   7-beta-OH-gliclazide [cytosol] -> 7-beta-OH-gliclazide [extracellular space]

55. transport of D-Glucuronate 7-hydroxy-Efavirenz Glucuronide
   7-hydroxy-Efavirenz Glucuronide [extracellular space] -> 7-hydroxy-Efavirenz Glucuronide [cytosol]
   Genes: 765111.3.1459_58.peg

56. beta-glucuronidase reaction product export 7-hydroxy-Efavirenz
   7-hydroxy-Efavirenz [cytosol] -> 7-hydroxy-Efavirenz [extracellular space]

57. transport of D-Glucuronate 8 14-Dihydroxyefavirenz Glucuronide
   8,14-Dihydroxyefavirenz Glucuronide [extracellular space] -> 8,14-Dihydroxyefavirenz Glucuronide [cytosol]
   Genes: 765111.3.1459_58.peg

58. beta-glucuronidase reaction product export 8 14-Dihydroxyefavirenz
   8,14-Dihydroxyefavirenz [cytosol] -> 8,14-Dihydroxyefavirenz [extracellular space]

59. transport of D-Glucuronate 8-hydroxy-Efavirenz Glucuronide
   8-hydroxy-Efavirenz Glucuronide [extracellular space] -> 8-hydroxy-Efavirenz Glucuronide [cytosol]
   Genes: 765111.3.1459_58.peg

60. beta-glucuronidase reaction product export 8-hydroxy-Efavirenz
   8-hydroxy-Efavirenz [cytosol] -> 8-hydroxy-Efavirenz [extracellular space]

61. N-Acetyl-D-glucosamine transport via PEP:Pyr PTS, EC 2.7.1.69
   N-acetyl-D-glucosamine [extracellular space] + Phosphoenolpyruvate [cytosol] -> N-acetyl-D-glucosamine 6-phosphate(2-) [cytosol] + Pyruvate [cytosol]
   Genes: HMPREF9609_RS02840 and unknown gene and (HMPREF9609_RS03090 or HMPREF9609_RS01675) and (HMPREF9609_RS03090 or HMPREF9609_RS01675)
   MetaNetX MNXR81468

62. transport of D-Glucuronate Acetaminophen glucuronide
   Acetaminophen glucuronide [extracellular space] -> Acetaminophen glucuronide [cytosol]
   Genes: 765111.3.1459_58.peg

63. transport of D-Glucuronate Acetaminophen Glucuronide
   Acetaminophen Glucuronide [extracellular space] -> Acetaminophen Glucuronide [cytosol]
   Genes: 765111.3.1459_58.peg

64. beta-glucuronidase reaction product export Acetaminophen
   acetaminophen/ paracetamol [cytosol] -> acetaminophen/ paracetamol [extracellular space]

65. R acetoin diffusion
   (R)-Acetoin [extracellular space] <-> (R)-Acetoin [cytosol]

66. transport of D-Glucuronate Acetyl 4-Aminobenzoylglycine Glucuronide
   Acetyl 4-Aminobenzoylglycine Glucuronide [extracellular space] -> Acetyl 4-Aminobenzoylglycine Glucuronide [cytosol]
   Genes: 765111.3.1459_58.peg

67. beta-glucuronidase reaction product export Acetyl 4-Aminobenzoylglycine
   Acetyl 4-Aminobenzoylglycine [cytosol] -> Acetyl 4-Aminobenzoylglycine [extracellular space]

68. acetate transporter
   Acetate [extracellular space] <-> Acetate [cytosol]

69. Adenosylcobalamin transport via ABC system
   Adenosylcobalamin [extracellular space] + ATP [cytosol] + H2O [cytosol] -> Adenosylcobalamin [cytosol] + ADP [cytosol] + H+ [cytosol] + phosphate [cytosol]
   Genes: 765111.3.1590_54.peg or 765111.3.1591_56.peg or 765111.3.1592_55.peg or 765111.3.1817_56.peg
   MetaNetX MNXR79875

70. L-alanyl-L-aspartate transport via ABC system
   L-alanyl-L-aspartate [extracellular space] + ATP [cytosol] + H2O [cytosol] -> ADP [cytosol] + L-alanyl-L-aspartate [cytosol] + H+ [cytosol] + phosphate [cytosol]
   Genes: HMPREF9609_RS09170 or (HMPREF9609_RS09175 or HMPREF9609_RS04990) or HMPREF9609_RS00760 or HMPREF9609_RS09190
   MetaNetX MNXR66728

71. L-alanyl-L-glutamine transport via ABC system
   L-alanyl-L-glutamine [extracellular space] + ATP [cytosol] + H2O [cytosol] -> ADP [cytosol] + L-alanyl-L-glutamine [cytosol] + H+ [cytosol] + phosphate [cytosol]
   Genes: HMPREF9609_RS09170 or (HMPREF9609_RS04990 or HMPREF9609_RS09175) or HMPREF9609_RS00760 or HMPREF9609_RS09190
   MetaNetX MNXR66733

72. L-alanyl-L-glutamate transport via ABC system
   L-alanyl-L-glutamate [extracellular space] + ATP [cytosol] + H2O [cytosol] -> ADP [cytosol] + L-alanyl-L-glutamate [cytosol] + H+ [cytosol] + phosphate [cytosol]
   Genes: HMPREF9609_RS09170 or (HMPREF9609_RS09175 or HMPREF9609_RS04990) or HMPREF9609_RS00760 or HMPREF9609_RS09190
   MetaNetX MNXR27782

73. L-alanylglycine transport via ABC system
   L-alanylglycine [extracellular space] + ATP [cytosol] + H2O [cytosol] -> ADP [cytosol] + L-alanylglycine [cytosol] + H+ [cytosol] + phosphate [cytosol]
   Genes: HMPREF9609_RS09170 or (HMPREF9609_RS09175 or HMPREF9609_RS04990) or HMPREF9609_RS00760 or HMPREF9609_RS09190
   MetaNetX MNXR66734

74. L-alanyl-L-histidine transport via ABC system
   L-alanyl-L-histidine [extracellular space] + ATP [cytosol] + H2O [cytosol] -> ADP [cytosol] + L-alanyl-L-histidine [cytosol] + H+ [cytosol] + phosphate [cytosol]
   Genes: HMPREF9609_RS09170 or (HMPREF9609_RS09175 or HMPREF9609_RS04990) or HMPREF9609_RS00760 or HMPREF9609_RS09190
   MetaNetX MNXR66735

75. L-alanyl-L-leucine transport via ABC system
   L-alanyl-L-leucine [extracellular space] + ATP [cytosol] + H2O [cytosol] -> ADP [cytosol] + L-alanyl-L-leucine [cytosol] + H+ [cytosol] + phosphate [cytosol]
   Genes: HMPREF9609_RS09170 or (HMPREF9609_RS09175 or HMPREF9609_RS04990) or HMPREF9609_RS00760 or HMPREF9609_RS09190
   MetaNetX MNXR66736

76. Transport of Alanine via Pat4
   L-alanine [extracellular space] <-> L-alanine [cytosol]
   Genes: 765111.3.220.peg or 765111.3.1411.peg or 765111.3.1412.peg or 765111.3.2457.peg

77. L-alanyl-L-threonine transport via ABC system
   L-alanyl-L-threonine [extracellular space] + ATP [cytosol] + H2O [cytosol] -> ADP [cytosol] + L-alanyl-L-threonine [cytosol] + H+ [cytosol] + phosphate [cytosol]
   Genes: HMPREF9609_RS09170 or (HMPREF9609_RS09175 or HMPREF9609_RS04990) or HMPREF9609_RS00760 or HMPREF9609_RS09190
   MetaNetX MNXR79909

78. L-alanine transport in via proton symport
   L-alanine [extracellular space] + H+ [extracellular space] -> L-alanine [cytosol] + H+ [cytosol]
   Genes: HMPREF9609_RS10825

79. Allatoin transport in via proton symport
   Allantoin [extracellular space] + H+ [extracellular space] <-> Allantoin [cytosol] + H+ [cytosol]
   Genes: HMPREF9609_RS08310
   MetaNetX MNXR81660

80. transport of D-Glucuronate 4-Hydroxyalprazolam Glucuronide
   4-Hydroxyalprazolam Glucuronide [extracellular space] -> 4-Hydroxyalprazolam Glucuronide [cytosol]
   Genes: 765111.3.1459_58.peg

81. beta-glucuronidase reaction product export 4-Hydroxyalprazolam
   4-Hydroxyalprazolam [cytosol] -> 4-Hydroxyalprazolam [extracellular space]

82. transport of D-Glucuronate Alpha-Hydroxyalprazolam Glucuronide
   Alpha-Hydroxyalprazolam Glucuronide [extracellular space] -> Alpha-Hydroxyalprazolam Glucuronide [cytosol]
   Genes: 765111.3.1459_58.peg

83. beta-glucuronidase reaction product export Alpha-Hydroxyalprazolam
   Alpha-Hydroxyalprazolam [cytosol] -> Alpha-Hydroxyalprazolam [extracellular space]

84. transport of D-Glucuronate Desmethylalfentanil Glucuronide (AM14 Glucuronide)
   Desmethylalfentanil Glucuronide (AM14 Glucuronide) [extracellular space] -> Desmethylalfentanil Glucuronide (AM14 Glucuronide) [cytosol]
   Genes: 765111.3.1459_58.peg

85. beta-glucuronidase reaction product export Desmethylalfentanil (AM14)
   Desmethylalfentanil (AM14) [cytosol] -> Desmethylalfentanil (AM14) [extracellular space]

86. beta-glucuronidase reaction product export AM1c (cyclosporine)
   AM1c (cyclosporine) [cytosol] -> AM1c (cyclosporine) [extracellular space]

87. transport of D-Glucuronate AM1c-glucuronide (cyclosporine)
   AM1c-glucuronide (cyclosporine) [extracellular space] -> AM1c-glucuronide (cyclosporine) [cytosol]
   Genes: 765111.3.1459_58.peg

88. transport of D-Glucuronate N-(4-Hydroxyphenyl)Propanamide Glucuronide (AM5 Glucuronide)
   N-(4-Hydroxyphenyl)Propanamide Glucuronide (AM5 Glucuronide) [extracellular space] -> N-(4-Hydroxyphenyl)Propanamide Glucuronide (AM5 Glucuronide) [cytosol]
   Genes: 765111.3.1459_58.peg

89. beta-glucuronidase reaction product export N-(4-Hydroxyphenyl)Propanamide (AM5)
   N-(4-Hydroxyphenyl)Propanamide (AM5) [cytosol] -> N-(4-Hydroxyphenyl)Propanamide (AM5) [extracellular space]

90. transport of D-Glucuronate Desmethylnoralfentanil Glucuronide (AM6 Glucuronide)
   Desmethylnoralfentanil Glucuronide (AM6 Glucuronide) [extracellular space] -> Desmethylnoralfentanil Glucuronide (AM6 Glucuronide) [cytosol]
   Genes: 765111.3.1459_58.peg

91. beta-glucuronidase reaction product export Desmethylnoralfentanil (AM6)
   Desmethylnoralfentanil (AM6) [cytosol] -> Desmethylnoralfentanil (AM6) [extracellular space]

92. transport of D-Glucuronate Carboxylamiodarone Glucuronide (M19)
   Carboxylamiodarone Glucuronide (M19) [extracellular space] -> Carboxylamiodarone Glucuronide (M19) [cytosol]
   Genes: 765111.3.1459_58.peg

93. beta-glucuronidase reaction product export Carboxylamiodarone (M12)
   Carboxylamiodarone (M12) [cytosol] -> Carboxylamiodarone (M12) [extracellular space]

94. transport of D-Glucuronate Amiodarone Glucuronide (M16)
   Amiodarone Glucuronide (M16) [extracellular space] -> Amiodarone Glucuronide (M16) [cytosol]
   Genes: 765111.3.1459_58.peg

95. beta-glucuronidase reaction product export Amiodarone
   Amiodarone [cytosol] -> Amiodarone [extracellular space]

96. transport of D-Glucuronate Amantadine M6 Glucuronide
   Amantadine M6 Glucuronide [extracellular space] -> Amantadine M6 Glucuronide [cytosol]
   Genes: 765111.3.1459_58.peg

97. beta-glucuronidase reaction product export Oxidation Product Of M3 M6
   Oxidation Product Of M3 M6 [cytosol] -> Oxidation Product Of M3 M6 [extracellular space]

98. transport of D-Glucuronate 4-Aminobenzoylglycine Glucuronide
   4-Aminobenzoylglycine Glucuronide [extracellular space] -> 4-Aminobenzoylglycine Glucuronide [cytosol]
   Genes: 765111.3.1459_58.peg

99. beta-glucuronidase reaction product export 4-Aminobenzoylglycine
   4-Aminobenzoylglycine [cytosol] -> 4-Aminobenzoylglycine [extracellular space]

100. arbutin transport via PEP:Pyr PTS
   Arbutin [extracellular space] + Phosphoenolpyruvate [cytosol] -> Arbutin 6-phosphate [cytosol] + Pyruvate [cytosol]
   Genes: unknown gene and HMPREF9609_RS05810 and HMPREF9609_RS05810 and HMPREF9609_RS05810 and HMPREF9609_RS02840
   MetaNetX MNXR27756

101. L-arabinose transport via ABC system
   D-Arabinose [extracellular space] + ATP [cytosol] + H2O [cytosol] -> ADP [cytosol] + D-Arabinose [cytosol] + H+ [cytosol] + phosphate [cytosol]
   MetaNetX MNXR766

102. L-asparagine reversible transport via proton symport
   L-asparagine [extracellular space] + H+ [extracellular space] <-> L-asparagine [cytosol] + H+ [cytosol]
   MetaNetX MNXR849

103. beta-glucuronidase reaction product export atorvastatin-acid
   atorvastatin-acid [cytosol] -> atorvastatin-acid [extracellular space]

104. transport of D-Glucuronate atorvastatin-acyl-glucuronide / G2
   atorvastatin-acyl-glucuronide / G2 [extracellular space] -> atorvastatin-acyl-glucuronide / G2 [cytosol]
   Genes: 765111.3.1459_58.peg

105. transport of D-Glucuronate atorvastatin-ether-glucuronide -G1
   atorvastatin-ether-glucuronide -G1 [extracellular space] -> atorvastatin-ether-glucuronide -G1 [cytosol]
   Genes: 765111.3.1459_58.peg

106. transport of D-Glucuronate atorvastatin-lactone-ether-glucuronide / G3
   atorvastatin-lactone-ether-glucuronide / G3 [extracellular space] -> atorvastatin-lactone-ether-glucuronide / G3 [cytosol]
   Genes: 765111.3.1459_58.peg

107. beta-glucuronidase reaction product export atorvastatin-lactone
   atorvastatin-lactone [cytosol] -> atorvastatin-lactone [extracellular space]

108. transport of D-Glucuronate Bis-(P-Hydroxy-Phenyl)-Pyridyl-2-Methane Glucuronide
   Bis-(P-Hydroxy-Phenyl)-Pyridyl-2-Methane Glucuronide [extracellular space] -> Bis-(P-Hydroxy-Phenyl)-Pyridyl-2-Methane Glucuronide [cytosol]
   Genes: 765111.3.1459_58.peg

109. beta-glucuronidase reaction product export (Bis-(P-Hydroxyphenyl)-Pyridyl-2-Methane
   (Bis-(P-Hydroxyphenyl)-Pyridyl-2-Methane [cytosol] -> (Bis-(P-Hydroxyphenyl)-Pyridyl-2-Methane [extracellular space]

110. beta-glucuronidase reaction product export BILR 355
   BILR 355 [cytosol] -> BILR 355 [extracellular space]

111. transport of D-Glucuronate BILR M10
   BILR M10 [extracellular space] -> BILR M10 [cytosol]
   Genes: 765111.3.1459_58.peg

112. transport of D-Glucuronate BILR M12
   BILR M12 [extracellular space] -> BILR M12 [cytosol]
   Genes: 765111.3.1459_58.peg

113. beta-glucuronidase reaction product export BILR M14
   BILR M14 [cytosol] -> BILR M14 [extracellular space]

114. transport of D-Glucuronate BILR M15
   BILR M15 [extracellular space] -> BILR M15 [cytosol]
   Genes: 765111.3.1459_58.peg

115. transport of D-Glucuronate BILR M16
   BILR M16 [extracellular space] -> BILR M16 [cytosol]
   Genes: 765111.3.1459_58.peg

116. beta-glucuronidase reaction product export BILR M7
   BILR M7 [cytosol] -> BILR M7 [extracellular space]

117. transport of D-Glucuronate Bosentan Glucuronide
   Bosentan Glucuronide [extracellular space] -> Bosentan Glucuronide [cytosol]
   Genes: 765111.3.1459_58.peg

118. beta-glucuronidase reaction product export Bosentan
   Bosentan [cytosol] -> Bosentan [extracellular space]

119. Biotin transport via ABC system
   ATP [cytosol] + Biotin [extracellular space] + H2O [cytosol] -> ADP [cytosol] + Biotin [cytosol] + H+ [cytosol] + phosphate [cytosol]
   Genes: 765111.3.604_17.peg or 765111.3.605_18.peg
   MetaNetX MNXR27598

120. transport of D-Glucuronate Benzoic acid glucuronide
   Benzoic Acid Glucuronide [extracellular space] -> Benzoic Acid Glucuronide [cytosol]
   Genes: 765111.3.1459_58.peg

121. beta-glucuronidase reaction product export Benzoate
   benzoate [cytosol] -> benzoate [extracellular space]

122. Transport of D-Glucuronate (in),S-carboxy ibuprofen glucuronide
   S-carboxy ibuprofen glucuronide [extracellular space] -> S-carboxy ibuprofen glucuronide [cytosol]
   Genes: 765111.3.1459_58.peg

123. beta-glucuronidase reaction product export,S-carboxy ibuprofen
   S-carboxy ibuprofen [cytosol] -> S-carboxy ibuprofen [extracellular space]

124. Calcium transport via proton antiport, irreversible
   calcium(2+) [extracellular space] + H+ [cytosol] -> calcium(2+) [cytosol] + H+ [extracellular space]
   MetaNetX MNXR1036

125. Cob(1)alamin transport via ABC system, EC 3.6.3.33
   ATP [cytosol] + Cob(I)alamin [extracellular space] + H2O [cytosol] -> ADP [cytosol] + Cob(I)alamin [cytosol] + H+ [cytosol] + phosphate [cytosol]
   Genes: unknown gene and HMPREF9609_RS03985 and unknown gene and HMPREF9609_RS03980
   MetaNetX MNXR81871

126. Cob(II)alamin transport via ABC system
   ATP [cytosol] + Cob(II)alamin [extracellular space] + H2O [cytosol] -> ADP [cytosol] + Cob(II)alamin [cytosol] + H+ [cytosol] + phosphate [cytosol]
   Genes: HMPREF9609_RS03980 and HMPREF9609_RS03985 and unknown gene
   MetaNetX MNXR79901

127. transport of D-Glucuronate Carbamazepine Glucuronide
   Carbamazepine Glucuronide [extracellular space] -> Carbamazepine Glucuronide [cytosol]
   Genes: 765111.3.1459_58.peg

128. beta-glucuronidase reaction product export Carbamazepine
   Carbamazepine [cytosol] -> Carbamazepine [extracellular space]

129. cadmium transport out via ABC system, EC 3.6.3.3, 3.6.3.46
   ATP [cytosol] + Cadmium [cytosol] + H2O [cytosol] -> ADP [cytosol] + Cadmium [extracellular space] + H+ [cytosol] + phosphate [cytosol]
   Genes: HMPREF9609_RS01745 or HMPREF9609_RS08470
   MetaNetX MNXR19981

130. cadmium transport out via antiport, reversible
   Cadmium [cytosol] + H+ [extracellular space] + potassium [extracellular space] <-> Cadmium [extracellular space] + H+ [cytosol] + potassium [cytosol]
   Genes: HMPREF9609_RS05215
   MetaNetX MNXR79902

131. potassium transport via uniport reversible (facilitated diffusion)
   potassium [extracellular space] <-> potassium [cytosol]
   MetaNetX MNXR3189

132. potassium proton antiporter irreversible
   H+ [extracellular space] + potassium [cytosol] -> H+ [cytosol] + potassium [extracellular space]
   Genes: HMPREF9609_RS06080 or HMPREF9609_RS06075

133. H+/K+ Gastric/Non-Gastric P-ATPase And ABC ATPase, EC 3.6.3.10, 3.6.3.12
   ATP [cytosol] + H2O [cytosol] + potassium [extracellular space] -> ADP [cytosol] + H+ [extracellular space] + potassium [cytosol] + phosphate [cytosol]
   Genes: HMPREF9609_RS03930 or HMPREF9609_RS03935 or HMPREF9609_RS03925
   MetaNetX MNXR100657

134. Zinc transport out via antiport
   H+ [extracellular space] + potassium [extracellular space] + Zinc [cytosol] <-> H+ [cytosol] + potassium [cytosol] + Zinc [extracellular space]
   Genes: HMPREF9609_RS05215
   MetaNetX MNXR27629

135. zinc transport via ABC system, EC 3.6.3.5
   ATP [cytosol] + H2O [cytosol] + Zinc [extracellular space] -> ADP [cytosol] + H+ [cytosol] + phosphate [cytosol] + Zinc [cytosol]
   Genes: (HMPREF9609_RS00555 or HMPREF9609_RS01395) and HMPREF9609_RS01405 and (HMPREF9609_RS00565 or HMPREF9609_RS01415)
   MetaNetX MNXR5385

136. transport of D-Glucuronate CD6168 Glucuronide
   CD6168 Glucuronide [extracellular space] -> CD6168 Glucuronide [cytosol]
   Genes: 765111.3.1459_58.peg

137. beta-glucuronidase reaction product export CD6168
   CD6168 [cytosol] -> CD6168 [extracellular space]

138. cellobiose transport via PEPPyr PTS
   cellobiose [extracellular space] + Phosphoenolpyruvate [cytosol] -> 6-Phospho-beta-D-glucosyl-(1,4)-D-glucose [cytosol] + Pyruvate [cytosol]
   Genes: HMPREF9609_RS05620 and HMPREF9609_RS05625
   MetaNetX MNXR66727

139. L-cysteinylglycine transport via ABC system
   ATP [cytosol] + L-cysteinylglycine [extracellular space] + H2O [cytosol] -> ADP [cytosol] + L-cysteinylglycine [cytosol] + H+ [cytosol] + phosphate [cytosol]
   Genes: HMPREF9609_RS09170 or (HMPREF9609_RS09175 or HMPREF9609_RS04990) or HMPREF9609_RS00760 or HMPREF9609_RS09190
   MetaNetX MNXR1130

140. transport of D-Glucuronate Chloramphenicol 3-Glucuronide
   Chloramphenicol 3-Glucuronide [extracellular space] -> Chloramphenicol 3-Glucuronide [cytosol]
   Genes: 765111.3.1459_58.peg

141. beta-glucuronidase reaction product export Chloramphenicol
   Chloramphenicol [cytosol] -> Chloramphenicol [extracellular space]

142. transport of D-Glucuronate Carboxycelecoxib Glucuronide
   Carboxycelecoxib Glucuronide [extracellular space] -> Carboxycelecoxib Glucuronide [cytosol]
   Genes: 765111.3.1459_58.peg

143. beta-glucuronidase reaction product export Carboxycelecoxib
   Carboxycelecoxib [cytosol] -> Carboxycelecoxib [extracellular space]

144. transport of D-Glucuronate Celecoxib Glucuronide
   Celecoxib Glucuronide [extracellular space] -> Celecoxib Glucuronide [cytosol]
   Genes: 765111.3.1459_58.peg

145. beta-glucuronidase reaction product export Celecoxib
   Celecoxib [cytosol] -> Celecoxib [extracellular space]

146. beta-glucuronidase reaction product export Clopidogrel Carboxylic Acid
   Clopidogrel Carboxylic Acid [cytosol] -> Clopidogrel Carboxylic Acid [extracellular space]

147. transport of D-Glucuronate Clopidogrel Acyl-Beta-D-Glucuronide
   Clopidogrel Acyl-Beta-D-Glucuronide [extracellular space] -> Clopidogrel Acyl-Beta-D-Glucuronide [cytosol]
   Genes: 765111.3.1459_58.peg

148. CO2 Transporter via Diffusion
   CO2 [extracellular space] <-> CO2 [cytosol]
   MetaNetX MNXR96810

149. cobalt transport in/out via permease (no H+)
   Co2+ [cytosol] <-> Co2+ [extracellular space]
   Genes: HMPREF9609_RS10575
   MetaNetX MNXR82021

150. beta-glucuronidase reaction product export cerivastatin-M1
   cerivastatin-M1 [cytosol] -> cerivastatin-M1 [extracellular space]

151. beta-glucuronidase reaction product export cerivastatin-M23
   cerivastatin-M23 [cytosol] -> cerivastatin-M23 [extracellular space]

152. cytosine transport inout via proton symporter
   cytosine [extracellular space] + H+ [extracellular space] <-> cytosine [cytosol] + H+ [cytosol]
   Genes: (WP_002524519.1 and unknown gene) or HMPREF9609_RS08310
   MetaNetX MNXR1308

153. transport of D-Glucuronate cerivastatin-M1-glucuronide
   cerivastatin-M1-glucuronide [extracellular space] -> cerivastatin-M1-glucuronide [cytosol]
   Genes: 765111.3.1459_58.peg

154. transport of D-Glucuronate cerivastatin-M23-glucuronide
   cerivastatin-M23-glucuronide [extracellular space] -> cerivastatin-M23-glucuronide [cytosol]
   Genes: 765111.3.1459_58.peg

155. L-cysteine reversible transport via proton symport
   L-cysteine [extracellular space] + H+ [extracellular space] <-> L-cysteine [cytosol] + H+ [cytosol]

Subsystem: Transport, extracellular